One subsystem of GCA_013393365.1 (dienerlab/2026_strain_course), a genome-scale metabolic model of an organism or community that the file does not name: 3 reactions and 1 gene.

- 2-Oxoglutarate + L-Leucine <=> L-Glutamate + 4MOP in the cytosol. L-Leucine:2-oxoglutarate aminotransferase (EC 2.6.1.42), encoded by AP022321_1_1069.
- 2-Oxoglutarate + L-Valine <=> L-Glutamate + 3-Methyl-2-oxobutanoate in the cytosol. L-Valine:2-oxoglutarate aminotransferase (EC 2.6.1.42), encoded by AP022321_1_1069.
- 2-Oxoglutarate + L-Isoleucine <=> L-Glutamate + 3MOP in the cytosol. L-Isoleucine:2-oxoglutarate aminotransferase (EC 2.6.1.42), encoded by AP022321_1_1069.

Subsystem: L-leucine degradation V (oxidative Stickland reaction)